Carbon fixation in photosynthetic organisms in an organism or community that the file does not name
Subsystem of unknown_taxon_SEED_model (freiburgermsu/CommScores), a genome-scale metabolic model of an organism or community that the file does not name. It holds 3 reactions and 13 genes.
The model file names no subsystems; reactions are grouped by the subsystem or pathway that their identifiers have in BiGG, VMH, KEGG or MetaCyc, so a group may be only a fragment of its pathway.

1. ATP:D-ribulose-5-phosphate 1-phosphotransferase (rxn01111_c0), EC 2.7.1.19
   ATP + D-Ribulose5-phosphate => ADP + H+ + D-Ribulose 1,5-bisphosphate  (cytosol)
   Genes: LA_S10_assembly.RAST.CDS.3492

2. Sedoheptulose 1,7-bisphosphate D-glyceraldehyde-3-phosphate-lyase (rxn01334_c0), EC 4.1.2.-, 4.1.2.13
   Sedoheptulose 1,7-bisphosphate <=> Glycerone-phosphate + D-Erythrose4-phosphate  (cytosol)
   Genes: (LA_S10_assembly.RAST.CDS.2644 or LA_S10_assembly.RAST.CDS.2644_mRNA) or (LA_S10_assembly.RAST.CDS.1218 or LA_S10_assembly.RAST.CDS.1218_mRNA)

3. D Fructose 6 phosphate D glyceraldehyde 3 phosphate glycolaldehyde transferase (rxn00785_c0), EC 2.2.1.1
   D-fructose-6-phosphate + Glyceraldehyde3-phosphate <=> D-Xylulose5-phosphate + D-Erythrose4-phosphate  (cytosol)
   Genes: (LA_S10_assembly.RAST.CDS.2481 or LA_S10_assembly.RAST.CDS.2481_mRNA or LA_S10_assembly.RAST.CDS.2641 or LA_S10_assembly.RAST.CDS.2641_mRNA) or (LA_S10_assembly.RAST.CDS.2385 or LA_S10_assembly.RAST.CDS.2385_mRNA) or (LA_S10_assembly.RAST.CDS.2386 or LA_S10_assembly.RAST.CDS.2386_mRNA)

Genes: LA_S10_assembly.RAST.CDS.3492, LA_S10_assembly.RAST.CDS.2644, LA_S10_assembly.RAST.CDS.2644_mRNA, LA_S10_assembly.RAST.CDS.1218, LA_S10_assembly.RAST.CDS.1218_mRNA, LA_S10_assembly.RAST.CDS.2481, LA_S10_assembly.RAST.CDS.2481_mRNA, LA_S10_assembly.RAST.CDS.2641, LA_S10_assembly.RAST.CDS.2641_mRNA, LA_S10_assembly.RAST.CDS.2385, LA_S10_assembly.RAST.CDS.2385_mRNA, LA_S10_assembly.RAST.CDS.2386, LA_S10_assembly.RAST.CDS.2386_mRNA